Gut microbiome atlas model msp_0015: One carbon pool by folate
Organism: Roseburia faecis (metagenomic species pangenome msp_0015)
16 reactions.
The model file names no subsystems; reactions are grouped by the subsystem or pathway that their identifiers have in BiGG, VMH, KEGG or MetaCyc, so a group may be only a fragment of its pathway.

1. 5,6,7,8-Tetrahydrofolate:NAD+ oxidoreductase, EC 1.5.1.3
   NADH + H+ + Dihydrofolate -> NAD + Tetrahydrofolate  (cytosol)

2. Formate:tetrahydrofolate ligase (ADP-forming), EC 3.5.4.9, 6.3.4.3
   ATP + Formate + Tetrahydrofolate -> ADP + Phosphate + 10-Formyltetrahydrofolate  (cytosol)

3. 5,10-Methenyltetrahydrofolate 5-hydrolase(decyclizing), EC 3.5.4.9, 6.3.4.3
   H2O + 5-10-Methenyltetrahydrofolate <-> H+ + 10-Formyltetrahydrofolate  (cytosol)

4. 10-Formyltetrahydrofolate:L-methionyl-tRNA N-formyltransferase, EC 2.1.2.9
   10-Formyltetrahydrofolate + L-Methionyl-tRNA -> H+ + Tetrahydrofolate + N-Formylmethionyl-tRNA  (cytosol)

5. dihydrofolate reductase, EC 1.5.1.3
   2 NADP + Tetrahydrofolate -> 2 NADPH + 2 H+ + Folate  (cytosol)

6. 5,6,7,8-Tetrahydrofolate:NAD+ oxidoreductase, EC 1.5.1.3
   2 NAD + Tetrahydrofolate <-> 2 NADH + 2 H+ + Folate  (cytosol)

7. 5,6,7,8-Tetrahydrofolate:NADP+ oxidoreductase, EC 1.5.1.3
   NADPH + H+ + Dihydrofolate -> NADP + Tetrahydrofolate  (cytosol)

8. 5,10-methylenetetrahydrofolate:NADP+ oxidoreductase, EC 1.5.1.5
   NADP + 5-10-Methylenetetrahydrofolate <-> NADPH + 5-10-Methenyltetrahydrofolate  (cytosol)

9. rxn03005, EC 2.1.2.2
   H2O + 5-10-Methenyltetrahydrofolate + GAR -> 2 H+ + Tetrahydrofolate + N-Formyl-GAR  (cytosol)

10. 5-methyltetrahydrofolate:NADP+ oxidoreductase, EC 1.5.1.20, 1.7.99.5
   NADPH + H+ + 5-10-Methylenetetrahydrofolate -> NADP + 5-Methyltetrahydrofolate  (cytosol)

11. Dihydrofolate:NAD+ oxidoreductase, EC 1.5.1.3
   NAD + Dihydrofolate -> NADH + H+ + Folate  (cytosol)

12. Dihydrofolate:NADP+ oxidoreductase, EC 1.5.1.3
   NADP + Dihydrofolate -> NADPH + H+ + Folate  (cytosol)

13. 5-Formyltetrahydrofolate cyclo-ligase (ADP-forming), EC 6.3.3.2
   ATP + 5-Formyltetrahydrofolate -> ADP + Phosphate + 5-10-Methenyltetrahydrofolate  (cytosol)

14. 5-Formiminotetrahydrofolate ammonia-lyase (cyclizing), EC 4.3.1.4
   2 H+ + 5-Formiminotetrahydrofolate -> NH3 + 5-10-Methenyltetrahydrofolate  (cytosol)

15. 5-Formyltetrahydrofolate:L-glutamate N-formiminotransferase, EC 2.1.2.5
   L-Glutamate + 5-Formyltetrahydrofolate -> H+ + Tetrahydrofolate + N-Formyl-L-glutamate  (cytosol)

16. 5-methyltetrahydrofolate:NAD+ oxidoreductase, EC 1.5.1.20
   NADH + H+ + 5-10-Methylenetetrahydrofolate -> NAD + 5-Methyltetrahydrofolate  (cytosol)